GCA_030296915.1 (dienerlab/2026_strain_course): ansatrienin biosynthesis
Organism: an organism or community that the file does not name
6 reactions and 2 genes.

- L-Alanine <=> D-Alanine in the cytosol. alanine racemase (EC 5.1.1.10, 5.1.1.1), encoded by AP028031_1_1093 or AP028031_1_1370. KEGG R00401; MetaNetX MNXR95693.
- L-Glutamine <=> D-Glutamine in the cytosol. glutamine racemase (EC 5.1.1.10, 5.1.1.1), encoded by AP028031_1_1093 or AP028031_1_1370. KEGG R00579; MetaNetX MNXR106589.
- L-Serine <=> D-Serine in the cytosol. serine racemase (EC 5.1.1.10, 5.1.1.1), encoded by AP028031_1_1093 or AP028031_1_1370. KEGG R00589; MetaNetX MNXR104348.
- Ornithine <=> D-Ornithine in the cytosol. ornithine racemase (EC 5.1.1.10, 5.1.1.1), encoded by AP028031_1_1093 or AP028031_1_1370. KEGG R00672; MetaNetX MNXR106636.
- L-Cysteine <=> D-Cysteine in the cytosol. 2-Amino-3-mercaptopropionic acid racemase (EC 5.1.1.10, 5.1.1.1), encoded by AP028031_1_1093 or AP028031_1_1370. KEGG R00903; MetaNetX MNXR106740.
- L-Amino acid <=> D-Amino acid in the cytosol. amino-acid racemase (EC 5.1.1.10, 5.1.1.1), encoded by AP028031_1_1093 or AP028031_1_1370. KEGG R01265; MetaNetX MNXR106895.